One subsystem of Lactobacillus paracasei subsp. paracasei Lpp126 (Tjmoutinho/Lactobacillus), a genome-scale metabolic model of Lacticaseibacillus paracasei subsp. paracasei Lpp126: 4 reactions and 6 genes.
The model file names no subsystems; reactions are grouped by the subsystem or pathway that their identifiers have in BiGG, VMH, KEGG or MetaCyc, so a group may be only a fragment of its pathway.

- D-arabino-6-Phospho-hex-3-ulose <=> D-fructose-6-phosphate in the cytosol. D-arabino-hex-3-ulose-6-phosphate isomerase (EC 5.3.1.27), encoded by 1256206_._3_._peg_._2122.
- ATP + D-fructose-6-phosphate <=> ADP + H+ + D-fructose-1,6-bisphosphate in the cytosol. ATP:D-fructose-6-phosphate 1-phosphotransferase (EC 2.7.1.11), encoded by 1256206_._3_._peg_._425 or 1256206_._3_._peg_._2855.
- H2O + D-fructose-1,6-bisphosphate => Phosphate + D-fructose-6-phosphate in the cytosol. D-Fructose-1,6-bisphosphate 1-phosphohydrolase (EC 3.1.3.11), encoded by 1256206_._3_._peg_._235.
- D-fructose-1,6-bisphosphate <=> Glycerone-phosphate + Glyceraldehyde3-phosphate in the cytosol. D-fructose-1,6-bisphosphate D-glyceraldehyde-3-phosphate-lyase (glycerone-phosphate-forming) (EC 4.1.2.13), encoded by 1256206_._3_._peg_._766 or 1256206_._3_._peg_._896.

Subsystem: Methane metabolism